One subsystem of SRR9220139.asm1 (Gibbons-Lab/2021_microbiome_course_data), a genome-scale metabolic model of an organism or community that the file does not name: 4 reactions and 3 genes.
The model file names no subsystems; reactions are grouped by the subsystem or pathway that their identifiers have in BiGG, VMH, KEGG or MetaCyc, so a group may be only a fragment of its pathway.

reaction | equation | compartment | EC | gene rule | PMID
Galactose-6-phosphate isomerase | D-Galactose 6-phosphate <-> D-Tagatose 6-phosphate | cytosol | - | k141_57_110 | -
CT6PT | CTP + D-Tagatose 6-phosphate -> CDP + H+ + D-Tagatose 1,6-biphosphate | cytosol | - | k141_76_18 | -
UT6PT | D-Tagatose 6-phosphate + UTP -> H+ + D-Tagatose 1,6-biphosphate + UDP | cytosol | - | k141_76_18 | -
Galactose 1 phosphate uridylyltransferase | Alpha-D-Galactose 1-phosphate + H+ + UTP <-> Diphosphate + UDPgalactose | cytosol | 2.7.7.10, 2.7.7.64 | k141_140_123 | -

Genes: k141_76_18, k141_57_110, k141_140_123

Subsystem: Galactose metabolism